Miscellaneous in Propionibacterium avidum 44067
Subsystem of AGORA 1.03 Propionibacterium avidum 44067, a genome-scale metabolic model of Propionibacterium avidum 44067. It holds 3 reactions and 2 genes.

reaction | equation | compartment | EC | gene rule | PMID
Carboxylic Acid Dissociation | CO2 + H2O <=> H+ + Bicarbonate | cytosol | - | g.30858.CDS.1725 | -
Inorganic Triphosphatase | H2O + triphosphate(5-) => H+ + phosphate + Diphosphate | cytosol | 3.6.1.25 | - | -
Peroxidase (Multiple Substrates) | Hydrogen peroxide + methanol => formaldehyde + 2 H2O | cytosol | 1.11.1.21, 1.11.1.6, 1.11.1.7 | g.30858.CDS.2021 | -

Genes: g.30858.CDS.1725, g.30858.CDS.2021